One subsystem of Path2Models BMID000000140806, a genome-scale metabolic model of Xanthomonas oryzae pv. oryzae (strain PXO99A): 3 reactions and 4 genes.
The model assigns no subsystems; reactions are grouped by the KEGG pathway of their KEGG reaction, so a group may be only a fragment of its pathway. Arrows are two-way because the pipeline did not curate directions.

reaction | equation | compartment | EC | gene rule | PMID
Glutathione: 15-HPETE oxidoreductase | 15(S)-HPETE(1-) + 2 glutathione <-> glutathione disulfide(2-) + H2O + 15(S)-HETE(1-) | intracellular | 1.11.1.9 | PXO_00658 or PXO_01222 or PXO_03223 | -
Glutathione: 5-HPETE oxidoreductase | 2 glutathione + 5(S)-HPTE <-> glutathione disulfide(2-) + H2O + 5-hydroxy-6E,8Z,11Z,14Z-icosatetraenoate | intracellular | 1.11.1.9 | PXO_00658 or PXO_01222 or PXO_03223 | -
(5-Glutamyl)-peptide:amino-acid 5-glutamyltransferase | H(+) + an L-amino acid + leukotriene C4 <-> 5-L-glutamyl amino acid + leukotriene D4 | intracellular | 2.3.2.2 | PXO_00307 | -

Genes: PXO_00658, PXO_01222, PXO_03223, PXO_00307

Subsystem: Arachidonic acid metabolism